sphingolipid recycling and degradation (yeast) in an organism or community that the file does not name
Subsystem of metacyc_16_0_correct_with_REVERSE (sthiele/pyasp), a genome-scale metabolic model of an organism or community that the file does not name. It holds 5 reactions.
The model file names no subsystems; reactions are grouped by the subsystem or pathway that their identifiers have in BiGG, VMH, KEGG or MetaCyc, so a group may be only a fragment of its pathway.

- sphinganine 1-phosphate: C18H39NO5P + H2O: H2O => a sphinganine (C18): C18H40NO2 + phosphate: HO4P in the CCO-CYTOSOL. 3-sn-phosphatidate phosphohydrolase, no gene assigned.
- H2O: H2O + a phytoceramide: => 4-hydroxysphinganine: C18H40NO3 + a carboxylate: in the CCO-CYTOSOL. Phytoceramidase, no gene assigned.
- 4-hydroxysphinganine: C18H40NO3 + ATP: C10H12N5O13P3 => H+: H + phytosphingosine-1-P: C18H39NO6P + ADP: C10H12N5O10P2 in the CCO-CYTOSOL. PHS kinase, no gene assigned.
- phytosphingosine-1-P: C18H39NO6P + H2O: H2O => 4-hydroxysphinganine: C18H40NO3 + phosphate: HO4P in the CCO-CYTOSOL. PHS-1-P phosphatase, no gene assigned.
- sphinganine 1-phosphate: C18H39NO5P => palmitaldehyde: C16H32O + phosphoryl-ethanolamine: C2H7NO4P in the CCO-CYTOSOL. Sphinganine-1-phosphate pamlmitaldehyde-lyase, no gene assigned.